Pathway: Pantothenate and CoA biosynthesis - Streptococcus pyogenes STAB901 (serotype M44)
KEGG pathway spyo00770
Organism: Streptococcus pyogenes STAB901 (serotype M44) (Prokaryotes > Bacteria > Bacilli > Streptococcus)
The steps and any description are KEGG's general ones. This genome's genes are matched to them by orthology.
Class: Metabolism > Metabolism of cofactors and vitamins

Reactions:
  2-Dehydropantoate <=> (R)-Pantoate. (R)-Pantoate + NADP+ <=> 2-Dehydropantoate + NADPH + H+ (R02472, EC 1.1.1.169). Catalysed by 2-dehydropantoate 2-reductase: STAB901_03560.
  D-4'-Phosphopantothenate => (R)-4'-Phosphopantothenoyl-L-cysteine. CTP + D-4'-Phosphopantothenate + L-Cysteine <=> CMP + Diphosphate + (R)-4'-Phosphopantothenoyl-L-cysteine (R04231, EC 6.3.2.5). Catalysed by phosphopantothenate---cysteine ligase (CTP): STAB901_05265.
  (R)-4'-Phosphopantothenoyl-L-cysteine => Pantetheine 4'-phosphate. (R)-4'-Phosphopantothenoyl-L-cysteine <=> Pantetheine 4'-phosphate + CO2 (R03269, EC 4.1.1.36). Catalysed by phosphopantothenoylcysteine decarboxylase: STAB901_05270.
  Pantetheine 4'-phosphate <=> Dephospho-CoA. ATP + Pantetheine 4'-phosphate <=> Diphosphate + Dephospho-CoA (R03035, EC 2.7.7.3). Catalysed by pantetheine-phosphate adenylyltransferase: STAB901_06315.
  L-Valine <=> 3-Methyl-2-oxobutanoic acid. L-Valine + 2-Oxoglutarate <=> 3-Methyl-2-oxobutanoic acid + L-Glutamate (R01214, EC 2.6.1.42). Catalysed by branched-chain amino acid aminotransferase: STAB901_03830.
  CoA + Apo-[acyl-carrier protein] => Acyl-carrier protein + Adenosine 3',5'-bisphosphate. CoA + Apo-[acyl-carrier protein] <=> Adenosine 3',5'-bisphosphate + Acyl-carrier protein (R01625, EC 2.7.8.7). Catalysed by holo-[acyl-carrier protein] synthase: STAB901_07440.
